Pathway: Biosynthesis of secondary metabolites - Haloplanus rubicundus CBA1112 (part 2 of 2)
KEGG pathway haq01110
Organism: Haloplanus rubicundus CBA1112 (Prokaryotes > Archaea > Methanobacteriota > Haloplanus)
Projected from a reference pathway through KEGG orthologs, so not all of it need apply to this organism.

Further reactions
* L-Methionine <=> S-Adenosyl-L-methionine. Orthophosphate + Diphosphate + S-Adenosyl-L-methionine <=> ATP + L-Methionine + H2O (R00177, EC 2.5.1.6). Catalysed by S-adenosylmethionine synthetase: DU484_10080.
* D-Glucose 1-phosphate <=> dTDP-glucose. dTTP + D-Glucose 1-phosphate <=> Diphosphate + dTDP-glucose (R02328, EC 2.7.7.24). Catalysed by glucose-1-phosphate thymidylyltransferase: DU484_07270, DU484_07360, DU484_11545, DU484_15310, DU484_15440; UDP-N-acetylglucosamine diphosphorylase / glucose-1-phosphate thymidylyltransferase / UDP-N-acetylgalactosamine diphosphorylase / glucosamine-1-phosphate N-acetyltransferase / galactosamine-1-phosphate N-acetyltransferase: DU484_07230, DU484_15325.
* Fe-coproporphyrin III <=> Heme. Fe-coproporphyrin III + 2 S-Adenosyl-L-methionine <=> Heme + 2 CO2 + 2 5'-Deoxyadenosine + 2 L-Methionine (R12002, EC 1.3.98.6). Catalysed by AdoMet-dependent heme synthase: DU484_11255.
* Fe-coproporphyrin III <=> Heme. Fe-coproporphyrin III + 2 Hydrogen peroxide <=> Heme + 2 CO2 + 4 H2O (R11522, EC 1.3.98.5). Catalysed by hydrogen peroxide-dependent heme synthase: DU484_03585.
* L-Arogenate <=> L-Phenylalanine. L-Arogenate <=> L-Phenylalanine + H2O + CO2 (R00691, EC 4.2.1.51). Catalysed by prephenate dehydratase: DU484_06495.
* trans,trans-Farnesyl diphosphate <=> di-trans,poly-cis-Undecaprenyl diphosphate. trans,trans-Farnesyl diphosphate + 8 Isopentenyl diphosphate <=> di-trans,poly-cis-Undecaprenyl diphosphate + 8 Diphosphate (R06447, EC 2.5.1.31). Catalysed by undecaprenyl diphosphate synthase: DU484_17010.
* Acetyl-CoA <=> Malonyl-CoA. ATP + Acetyl-CoA + HCO3- <=> ADP + Orthophosphate + Malonyl-CoA (R00742, EC 6.4.1.2). Catalysed by acetyl-CoA/propionyl-CoA/long-chain acyl-CoA carboxylase, biotin carboxylase, biotin carboxyl carrier protein: DU484_10865; acetyl-CoA/propionyl-CoA carboxylase carboxyl transferase subunit: DU484_13440.
* Acetaldehyde <=> Acetate. Acetaldehyde + NAD+ + H2O <=> Acetate + NADH + H+ (R00710, EC 1.2.1.3). Catalysed by aldehyde dehydrogenase (NAD+): DU484_09470.
* Acetate <=> Acetyl-CoA. ATP + Acetate + CoA <=> AMP + Diphosphate + Acetyl-CoA (R00235, EC 6.2.1.1). Catalysed by acetyl-CoA synthetase: acs (DU484_09595), DU484_11205.
* Malonyl-CoA <=> Dodecanoyl-[acyl-carrier protein]. Malonyl-CoA + Acetyl-CoA <=> Dodecanoyl-[acyl-carrier protein] (R11671). Catalysed by 3-oxoacyl-[acyl-carrier protein] reductase: DU484_00970, DU484_11015, fabG (DU484_15510), DU484_17300, DU484_18045.
* L-Aspartate <=> Oxaloacetate. L-Aspartate + 2-Oxoglutarate <=> Oxaloacetate + L-Glutamate (R00355, EC 2.6.1.1). Catalysed by aspartate aminotransferase: DU484_06835, DU484_10625, DU484_11845.
* Glycerone phosphate <=> sn-Glycerol 1-phosphate. sn-Glycerol 1-phosphate + NAD+ <=> Glycerone phosphate + NADH + H+ (R05679, EC 1.1.1.261). Catalysed by glycerol-1-phosphate dehydrogenase [NAD(P)+]: DU484_09105.
* sn-Glycerol 1-phosphate <=> 3-(O-Geranylgeranyl)-sn-glycerol 1-phosphate. Geranylgeranyl diphosphate + sn-Glycerol 1-phosphate <=> Diphosphate + 3-(O-Geranylgeranyl)-sn-glycerol 1-phosphate (R04158, EC 2.5.1.41). Catalysed by phosphoglycerol geranylgeranyltransferase: DU484_06795.
* 2,3-Bis-(O-geranylgeranyl)-sn-glycerol 1-phosphate <=> CDP-2,3-bis-(O-geranylgeranyl)-sn-glycerol. CTP + 2,3-Bis-(O-geranylgeranyl)-sn-glycerol 1-phosphate <=> Diphosphate + CDP-2,3-bis-(O-geranylgeranyl)-sn-glycerol (R08966, EC 2.7.7.67). Catalysed by CDP-2,3-bis-(O-geranylgeranyl)-sn-glycerol synthase: DU484_04905.
* CDP-2,3-bis-(O-geranylgeranyl)-sn-glycerol <=> 2,3-Bis-(O-geranylgeranyl)-sn-glycero-1-phospho-L-serine. CDP-2,3-bis-(O-geranylgeranyl)-sn-glycerol + L-Serine <=> CMP + 2,3-Bis-(O-geranylgeranyl)-sn-glycero-1-phospho-L-serine (R10255, EC 2.7.8.38). Catalysed by archaetidylserine synthase: DU484_14580.
* 2,3-Bis-(O-geranylgeranyl)-sn-glycerol 1-phosphate <=> 2,3-Bis-(O-phytanyl)-sn-glycerol 1-phosphate. 2,3-Bis-(O-phytanyl)-sn-glycerol 1-phosphate + 8 NAD+ <=> 2,3-Bis-(O-geranylgeranyl)-sn-glycerol 1-phosphate + 8 NADH + 8 H+ (R10325, EC 1.3.1.101). Catalysed by digeranylgeranylglycerophospholipid reductase: DU484_09565, DU484_13870.
* 2,3-Bis-(O-geranylgeranyl)-sn-glycerol 1-phosphate <=> 2,3-Bis-(O-phytanyl)-sn-glycerol 1-phosphate. 2,3-Bis-(O-phytanyl)-sn-glycerol 1-phosphate + 8 NADP+ <=> 2,3-Bis-(O-geranylgeranyl)-sn-glycerol 1-phosphate + 8 NADPH + 8 H+ (R10326, EC 1.3.1.101). Catalysed by digeranylgeranylglycerophospholipid reductase: DU484_09565, DU484_13870.
* 2,3-Bis-(O-geranylgeranyl)-sn-glycerol 1-phosphate <=> 2,3-Bis-(O-phytanyl)-sn-glycerol 1-phosphate. 2,3-Bis-(O-phytanyl)-sn-glycerol 1-phosphate + Acceptor <=> 2,3-Bis-(O-geranylgeranyl)-sn-glycerol 1-phosphate + Reduced acceptor (R10331, EC 1.3.7.11). Catalysed by digeranylgeranylglycerophospholipid reductase: DU484_09565, DU484_13870.
* Glycerone phosphate <=> sn-Glycerol 1-phosphate. sn-Glycerol 1-phosphate + NADP+ <=> Glycerone phosphate + NADPH + H+ (R05680, EC 1.1.1.261). Catalysed by glycerol-1-phosphate dehydrogenase [NAD(P)+]: DU484_09105.
* Pyruvate <=> Phosphoenolpyruvate. ATP + Pyruvate + H2O <=> AMP + Phosphoenolpyruvate + Orthophosphate (R00199, EC 2.7.9.2). Catalysed by pyruvate, water dikinase: DU484_02725, DU484_06375.
* Pyruvate <=> Phosphoenolpyruvate. ATP + Pyruvate <=> ADP + Phosphoenolpyruvate (R00200, EC 2.7.1.40). Catalysed by pyruvate kinase: pyk (DU484_06850).
* Pyruvate <=> Acetyl-CoA. Pyruvate + CoA + NAD+ <=> Acetyl-CoA + CO2 + NADH + H+ (R00209, EC 1.2.1.104). Catalysed by pyruvate dehydrogenase E1 component subunit alpha: pdhA (DU484_02095), pdhA (DU484_09360); pyruvate dehydrogenase E1 component subunit beta: DU484_02090; dihydrolipoyl dehydrogenase: lpdA; pyruvate dehydrogenase E2 component (dihydrolipoyllysine-residue acetyltransferase): DU484_02085.
* Pyruvate <=> Acetyl-CoA. 2 Reduced ferredoxin + Acetyl-CoA + CO2 + 2 H+ <=> 2 Oxidized ferredoxin + Pyruvate + CoA (R01196, EC 1.2.7.1, 1.2.7.11). Catalysed by pyruvate ferredoxin oxidoreductase alpha subunit: DU484_09080; pyruvate ferredoxin oxidoreductase beta subunit: DU484_09075; 2-oxoglutarate/2-oxoacid ferredoxin oxidoreductase subunit alpha: DU484_09590; 2-oxoglutarate/2-oxoacid ferredoxin oxidoreductase subunit beta: DU484_09585.
* Sinapyl alcohol <=> Syringyl lignin (R03919, EC 1.11.1.21). Catalysed by catalase-peroxidase: katG (DU484_02800).
* Dopamine <=> 3,4-Dihydroxyphenylacetaldehyde. Dopamine + H2O + Oxygen <=> 3,4-Dihydroxyphenylacetaldehyde + Ammonia + Hydrogen peroxide (R04300, EC 1.4.3.21). Catalysed by primary-amine oxidase: tynA (DU484_09940).
* L-Tyrosine <=> 3-(4-Hydroxyphenyl)pyruvate. L-Tyrosine + 2-Oxoglutarate <=> 3-(4-Hydroxyphenyl)pyruvate + L-Glutamate (R00734, EC 2.6.1.1, 2.6.1.9). Catalysed by aspartate aminotransferase: DU484_06835, DU484_10625, DU484_11845; histidinol-phosphate aminotransferase: DU484_09030.
* Coniferyl alcohol <=> Guaiacyl lignin (R02596, EC 1.11.1.21). Catalysed by catalase-peroxidase: katG.
* 4-Coumaryl alcohol <=> p-Hydroxyphenyl lignin (R04007, EC 1.11.1.21). Catalysed by catalase-peroxidase: katG.
* Diacetyl <=> (S)-Acetoin. Diacetyl + NADH + H+ <=> (S)-Acetoin + NAD+ (R09078, EC 1.1.1.304). Catalysed by meso-butanediol dehydrogenase / (S,S)-butanediol dehydrogenase / diacetyl reductase: DU484_11200; meso-butanediol dehydrogenase / (S,S)-butanediol dehydrogenase / diacetyl reductase: DU484_07850.
* 2-Oxoglutarate <=> Succinyl-CoA. 2 Reduced ferredoxin + Succinyl-CoA + CO2 + 2 H+ <=> 2 Oxidized ferredoxin + 2-Oxoglutarate + CoA (R01197, EC 1.2.7.11, 1.2.7.3). Catalysed by 2-oxoglutarate/2-oxoacid ferredoxin oxidoreductase subunit alpha: DU484_09590; 2-oxoglutarate/2-oxoacid ferredoxin oxidoreductase subunit beta: DU484_09585.
* 2-Oxoglutarate <=> Succinyl-CoA. 2-Oxoglutarate + CoA + NAD+ <=> Succinyl-CoA + CO2 + NADH + H+ (R08549, EC 1.2.1.105). Catalysed by dihydrolipoyl dehydrogenase: lpdA.
* L-Glutamate <=> L-Glutamyl 5-phosphate. ATP + L-Glutamate <=> ADP + L-Glutamyl 5-phosphate (R00239, EC 2.7.2.11). Catalysed by glutamate 5-kinase: proB (DU484_11295).
* Uroporphyrinogen I <=> Coproporphyrinogen I. Uroporphyrinogen I <=> Coproporphyrinogen I + 4 CO2 (R04972, EC 4.1.1.37). Catalysed by uroporphyrinogen decarboxylase: hemE.
* Coproporphyrinogen III <=> Coproporphyrin III. Coproporphyrinogen III + 3 Oxygen <=> Coproporphyrin III + 3 Hydrogen peroxide (R04178, EC 1.3.3.15). Catalysed by protoporphyrinogen/coproporphyrinogen III oxidase: hemG.
* Heme <=> Heme O. Heme + H2O + trans,trans-Farnesyl diphosphate <=> Heme O + Diphosphate (R07411, EC 2.5.1.141). Catalysed by heme o synthase: DU484_01245, DU484_10165.
* Heme O <=> Heme A. Heme O + H2O + 2 Acceptor <=> Heme A + 2 Reduced acceptor (R07412, EC 1.17.99.9). Catalysed by heme a synthase: DU484_16280.
* 3-Phospho-D-glycerate <=> 3-Phospho-D-glyceroyl phosphate. ATP + 3-Phospho-D-glycerate <=> ADP + 3-Phospho-D-glyceroyl phosphate (R01512, EC 2.7.2.3). Catalysed by phosphoglycerate kinase: DU484_18520.
* 3-Phospho-D-glycerate <=> 3-Phosphonooxypyruvate. 3-Phospho-D-glycerate + NAD+ <=> 3-Phosphonooxypyruvate + NADH + H+ (R01513, EC 1.1.1.95). Catalysed by D-3-phosphoglycerate dehydrogenase / 2-oxoglutarate reductase: DU484_00890, DU484_01950, DU484_02570, DU484_10525.
* L-Serine <=> Pyruvate. L-Serine <=> Pyruvate + Ammonia (R00220, EC 4.3.1.19). Catalysed by threonine dehydratase: DU484_02080, DU484_06425.
* L-Serine <=> O-Phospho-L-serine. O-Phospho-L-serine + H2O <=> L-Serine + Orthophosphate (R00582, EC 3.1.3.3). Catalysed by phosphoserine phosphatase: serB (DU484_02565).
* 2-(2'-Methylthio)ethylmalic acid <=> 3-(2'-Methylthio)ethylmalic acid (R08620, EC 4.2.1.170). Catalysed by 3-isopropylmalate/(R)-2-methylmalate dehydratase large subunit: leuC.
* 2-Oxo-5-methylthiopentanoic acid <=> Homomethionine. 2-Oxo-5-methylthiopentanoic acid + L-Amino acid <=> Homomethionine + 2-Oxo acid (R08622, EC 2.6.1.-). Catalysed by branched-chain amino acid aminotransferase: DU484_04915, DU484_09430, DU484_16915.
* L-Homocysteine <=> L-Methionine. 5-Methyltetrahydropteroyltri-L-glutamate + L-Homocysteine <=> Tetrahydropteroyltri-L-glutamate + L-Methionine (R04405, EC 2.1.1.14). Catalysed by 5-methyltetrahydropteroyltriglutamate--homocysteine methyltransferase: DU484_09970, DU484_09975.
* D-Glycerate <=> 2-Phospho-D-glycerate. D-Glycerate + ATP <=> 2-Phospho-D-glycerate + ADP (R08572, EC 2.7.1.165). Catalysed by glycerate 2-kinase: DU484_02215, DU484_15235.
* 2-Phospho-D-glycerate <=> Phosphoenolpyruvate. 2-Phospho-D-glycerate <=> Phosphoenolpyruvate + H2O (R00658, EC 4.2.1.11). Catalysed by enolase 1/2/3: DU484_02210, DU484_06280, DU484_13155.
* 2-Phospho-D-glycerate <=> 3-Phospho-D-glycerate (R01518, EC 5.4.2.11, 5.4.2.12). Catalysed by 2,3-bisphosphoglycerate-independent phosphoglycerate mutase: DU484_16330; 2,3-bisphosphoglycerate-dependent phosphoglycerate mutase: DU484_02235.
* Ammonia <=> L-Glutamine. L-Glutamine + H2O <=> L-Glutamate + Ammonia (R00256, EC 3.5.1.2, 6.3.5.5). Catalysed by carbamoyl-phosphate synthase large subunit: DU484_16420; carbamoyl-phosphate synthase small subunit: DU484_17095; phosphoribosylformylglycinamidine synthase subunit PurQ / glutaminase: purQ (DU484_04715).
* L-Proline <=> (S)-1-Pyrroline-5-carboxylate. L-Proline + NAD+ <=> (S)-1-Pyrroline-5-carboxylate + NADH + H+ (R01248, EC 1.5.1.2). Catalysed by pyrroline-5-carboxylate reductase: proC (DU484_11300).
* L-Proline <=> (S)-1-Pyrroline-5-carboxylate. L-Proline + NADP+ <=> (S)-1-Pyrroline-5-carboxylate + NADPH + H+ (R01251, EC 1.5.1.2). Catalysed by pyrroline-5-carboxylate reductase: proC.
* L-Proline <=> (S)-1-Pyrroline-5-carboxylate. L-Proline + Quinone <=> (S)-1-Pyrroline-5-carboxylate + Hydroquinone (R01253, EC 1.5.5.2). Catalysed by proline dehydrogenase: DU484_09465.
* Links D-Glyceraldehyde and D-Glycerate. D-Glyceraldehyde + NAD+ + H2O <=> D-Glycerate + NADH + H+ (R01752, EC 1.2.1.3). Catalysed by aldehyde dehydrogenase (NAD+): DU484_09470.
* Phosphatidylserine <=> Phosphatidylethanolamine. Phosphatidylserine <=> Phosphatidylethanolamine + CO2 (R02055, EC 4.1.1.65). Catalysed by phosphatidylserine decarboxylase: DU484_01185.
* ADP <=> ATP. ATP + NDP <=> ADP + Nucleoside triphosphate (R00331, EC 2.7.4.6). Catalysed by nucleoside-diphosphate kinase: DU484_09910.
* L-Glutamate 5-semialdehyde <=> L-Glutamyl 5-phosphate. L-Glutamate 5-semialdehyde + Orthophosphate + NADP+ <=> L-Glutamyl 5-phosphate + NADPH + H+ (R03313, EC 1.2.1.41). Catalysed by glutamate-5-semialdehyde dehydrogenase: DU484_11290.
* N-Methylputrescine <=> 1-Methylpyrrolinium. N-Methylputrescine + Oxygen + H+ <=> 1-Methylpyrrolinium + Hydrogen peroxide + Ammonia (R04027, EC 1.4.3.21). Catalysed by primary-amine oxidase: tynA.
* sn-Glycerol 3-phosphate <=> Glycerone phosphate. sn-Glycerol 3-phosphate + FAD <=> Glycerone phosphate + FADH2 (R00848, EC 1.1.5.3). Catalysed by glycerol-3-phosphate dehydrogenase: DU484_15335.
* D-Fructose 1,6-bisphosphate <=> Glycerone phosphate + D-Glyceraldehyde 3-phosphate (R01068, EC 4.1.2.13). Catalysed by fructose-bisphosphate aldolase, class I: DU484_12830; fructose-bisphosphate aldolase / 2-amino-3,7-dideoxy-D-threo-hept-6-ulosonate synthase: DU484_08625.
* D-Glyceraldehyde 3-phosphate <=> Glycerone phosphate (R01015, EC 5.3.1.1). Catalysed by triosephosphate isomerase (TIM): tpiA (DU484_09055).
* D-Glyceraldehyde 3-phosphate <=> 3-Phospho-D-glyceroyl phosphate. D-Glyceraldehyde 3-phosphate + Orthophosphate + NAD+ <=> 3-Phospho-D-glyceroyl phosphate + NADH + H+ (R01061, EC 1.2.1.59). Catalysed by glyceraldehyde-3-phosphate dehydrogenase (NAD(P)+) (phosphorylating): DU484_02720, DU484_18510.
* D-Glyceraldehyde 3-phosphate <=> 3-Phospho-D-glyceroyl phosphate. D-Glyceraldehyde 3-phosphate + Orthophosphate + NADP+ <=> 3-Phospho-D-glyceroyl phosphate + NADPH + H+ (R01063, EC 1.2.1.59). Catalysed by glyceraldehyde-3-phosphate dehydrogenase (NAD(P)+) (phosphorylating): DU484_02720, DU484_18510.
* D-Ribose 5-phosphate <=> 5-Phospho-alpha-D-ribose 1-diphosphate. ATP + D-Ribose 5-phosphate <=> AMP + 5-Phospho-alpha-D-ribose 1-diphosphate (R01049, EC 2.7.6.1). Catalysed by ribose-phosphate pyrophosphokinase: DU484_01870.
* D-Ribose 5-phosphate <=> D-Ribulose 5-phosphate (R01056, EC 5.3.1.6). Catalysed by ribose 5-phosphate isomerase A: DU484_02355.
* D-Fructose 6-phosphate <=> D-Fructose 1,6-bisphosphate. D-Fructose 1,6-bisphosphate + H2O <=> D-Fructose 6-phosphate + Orthophosphate (R00762, EC 3.1.3.11). Catalysed by fructose-1,6-bisphosphatase I: DU484_12825.
* L-Aspartate 4-semialdehyde + 6-Deoxy-5-ketofructose 1-phosphate <=> 2-Amino-3,7-dideoxy-D-threo-hept-6-ulosonic acid. L-Aspartate 4-semialdehyde + 6-Deoxy-5-ketofructose 1-phosphate <=> 2-Amino-3,7-dideoxy-D-threo-hept-6-ulosonic acid + Hydroxypyruvaldehyde phosphate (R08568, EC 2.2.1.10). Catalysed by fructose-bisphosphate aldolase / 2-amino-3,7-dideoxy-D-threo-hept-6-ulosonate synthase: DU484_08625.
* 2-Amino-3,7-dideoxy-D-threo-hept-6-ulosonic acid <=> 3-Dehydroquinate. 2-Amino-3,7-dideoxy-D-threo-hept-6-ulosonic acid + H2O + NAD+ <=> 3-Dehydroquinate + Ammonia + NADH + H+ (R08569, EC 1.4.1.24). Catalysed by 3-dehydroquinate synthase II: DU484_08630.
* 2-Oxoadipate <=> Glutaryl-CoA. 2-Oxoadipate + CoA + NAD+ <=> Glutaryl-CoA + CO2 + NADH + H+ (R01933, EC 1.2.1.-). Catalysed by dihydrolipoyl dehydrogenase: lpdA.
* Glutaryl-CoA <=> Crotonoyl-CoA. Glutaryl-CoA + Electron-transferring flavoprotein <=> Crotonoyl-CoA + Reduced electron-transferring flavoprotein + CO2 (R02488, EC 1.3.8.6). Catalysed by glutaryl-CoA dehydrogenase: DU484_01700.
* Indole <=> L-Tryptophan. L-Serine + Indole <=> L-Tryptophan + H2O (R00674, EC 4.2.1.20). Catalysed by tryptophan synthase alpha chain: DU484_08620; tryptophan synthase beta chain: trpB.
* L-Arginine <=> Urea + L-Ornithine. L-Arginine + H2O <=> L-Ornithine + Urea (R00551, EC 3.5.3.1). Catalysed by arginase: rocF (DU484_13550).
* L-Arginine <=> Agmatine. L-Arginine <=> Agmatine + CO2 (R00566, EC 4.1.1.19). Catalysed by arginine decarboxylase: DU484_14335.
* Agmatine <=> Putrescine. Agmatine + H2O <=> Putrescine + Urea (R01157, EC 3.5.3.11). Catalysed by agmatinase: DU484_17165.
* Propanoyl-CoA <=> (S)-Methylmalonyl-CoA. ATP + Propanoyl-CoA + HCO3- <=> ADP + Orthophosphate + (S)-Methylmalonyl-CoA (R01859, EC 6.4.1.3). Catalysed by acetyl-CoA/propionyl-CoA/long-chain acyl-CoA carboxylase, biotin carboxylase, biotin carboxyl carrier protein: DU484_10865; acetyl-CoA/propionyl-CoA carboxylase carboxyl transferase subunit: DU484_13440.
* Prephenate <=> 3-(4-Hydroxyphenyl)pyruvate. Prephenate + NAD+ <=> 3-(4-Hydroxyphenyl)pyruvate + CO2 + NADH + H+ (R01728, EC 1.3.1.12). Catalysed by prephenate dehydrogenase: DU484_09290.
* Isocitrate <=> Oxalosuccinate. Isocitrate + NADP+ <=> Oxalosuccinate + NADPH + H+ (R01899, EC 1.1.1.42). Catalysed by isocitrate dehydrogenase: icd (DU484_18015).
* Oxalosuccinate <=> 2-Oxoglutarate. Oxalosuccinate <=> 2-Oxoglutarate + CO2 (R00268, EC 1.1.1.42). Catalysed by isocitrate dehydrogenase: icd.
* (S)-Malate <=> Fumarate. (S)-Malate <=> Fumarate + H2O (R01082, EC 4.2.1.2). Catalysed by fumarate hydratase, class II: DU484_15610.
* D-Glucose 1-phosphate <=> alpha-D-Glucose 6-phosphate (R00959, EC 5.4.2.2). Catalysed by phosphomannomutase / phosphoglucomutase: glmM.
* alpha-D-Glucose 6-phosphate <=> beta-D-Glucose 6-phosphate (R02739, EC 5.3.1.9). Catalysed by glucose-6-phosphate isomerase: DU484_05240.
* 6-Phospho-D-gluconate <=> D-Ribulose 5-phosphate. 6-Phospho-D-gluconate + NADP+ <=> D-Ribulose 5-phosphate + CO2 + NADPH + H+ (R01528, EC 1.1.1.44). Catalysed by 6-phosphogluconate dehydrogenase: gnd (DU484_03895).
* 6-Phospho-D-gluconate <=> D-Ribulose 5-phosphate. 6-Phospho-D-gluconate + NAD+ <=> D-Ribulose 5-phosphate + CO2 + NADH + H+ (R10221, EC 1.1.1.343). Catalysed by 6-phosphogluconate dehydrogenase: gnd.
* beta-D-Glucose 6-phosphate <=> D-Glucono-1,5-lactone 6-phosphate. beta-D-Glucose 6-phosphate + NAD+ <=> D-Glucono-1,5-lactone 6-phosphate + NADH + H+ (R10907, EC 1.1.1.388). Catalysed by NAD+ dependent glucose-6-phosphate dehydrogenase: DU484_01385, DU484_06630.
* alpha-D-Glucose 6-phosphate <=> beta-D-Fructose 6-phosphate (R02740, EC 5.3.1.9). Catalysed by glucose-6-phosphate isomerase: DU484_05240.
* alpha-D-Glucose 6-phosphate <=> D-Fructose 6-phosphate (R13199, EC 5.3.1.9). Catalysed by glucose-6-phosphate isomerase: DU484_05240.
* D-Glucose 1-phosphate <=> D-Glucose 6-phosphate (R08639, EC 5.4.2.2). Catalysed by phosphomannomutase / phosphoglucomutase: glmM.
* D-Glucose 6-phosphate <=> D-Glucose. ATP + D-Glucose <=> ADP + D-Glucose 6-phosphate (R00299, EC 2.7.1.2). Catalysed by glucokinase: DU484_18055.
* D-Glucose 6-phosphate <=> D-Fructose 6-phosphate (R00771, EC 5.3.1.9). Catalysed by glucose-6-phosphate isomerase: DU484_05240.
* L-Homoserine <=> O-Succinyl-L-homoserine. Succinyl-CoA + L-Homoserine <=> CoA + O-Succinyl-L-homoserine (R01777, EC 2.3.1.46). Catalysed by homoserine O-acetyltransferase/O-succinyltransferase: metX (DU484_02525), DU484_03055.
* Succinate <=> Succinyl-CoA. ATP + Succinate + CoA <=> ADP + Orthophosphate + Succinyl-CoA (R00405, EC 6.2.1.5). Catalysed by succinyl-CoA synthetase alpha subunit: DU484_13345; succinyl-CoA synthetase beta subunit: DU484_13350.
* Succinate <=> Fumarate. Quinone + Succinate <=> Hydroquinone + Fumarate (R02164, EC 1.3.5.1). Catalysed by succinate dehydrogenase flavoprotein subunit: DU484_05475, DU484_16380; succinate dehydrogenase iron-sulfur subunit: DU484_16375; succinate dehydrogenase cytochrome b subunit: sdhC (DU484_16365); succinate dehydrogenase membrane anchor subunit: DU484_16370.
* L-Threonine <=> Glycine. L-Threonine <=> Glycine + Acetaldehyde (R00751, EC 4.1.2.48). Catalysed by threonine aldolase: DU484_01620.
* L-Threonine <=> 2-Oxobutanoate. L-Threonine <=> 2-Oxobutanoate + Ammonia (R00996, EC 4.3.1.19). Catalysed by threonine dehydratase: DU484_02080, DU484_06425.
* beta-Citronellol <=> (R)-(+)-Citronellal. beta-Citronellol + NAD+ <=> (R)-(+)-Citronellal + NADH + H+ (R10125, EC 1.1.1.-). Catalysed by citronellol/citronellal dehydrogenase: DU484_11325.
* Fe-coproporphyrin III <=> Coproporphyrin III. Fe-coproporphyrin III + 2 H+ <=> Coproporphyrin III + Fe2+ (R11329, EC 4.99.1.9). Catalysed by protoporphyrin/coproporphyrin ferrochelatase: hemH.
* Cadaverine <=> 5-Aminopentanal. Cadaverine + H2O + Oxygen <=> 5-Aminopentanal + Ammonia + Hydrogen peroxide (R06740, EC 1.4.3.21). Catalysed by primary-amine oxidase: tynA.
* AMP <=> ADP. ATP + AMP <=> 2 ADP (R00127, EC 2.7.4.3). Catalysed by adenylate kinase: DU484_18010; adenylate kinase: DU484_09035.
* IMP <=> 1-(5'-Phosphoribosyl)-5-formamido-4-imidazolecarboxamide. IMP + H2O <=> 1-(5'-Phosphoribosyl)-5-formamido-4-imidazolecarboxamide (R01127, EC 3.5.4.10). Catalysed by IMP cyclohydrolase: DU484_02885.
* IMP <=> Xanthosine 5'-phosphate. IMP + NAD+ + H2O <=> Xanthosine 5'-phosphate + NADH + H+ (R01130, EC 1.1.1.205). Catalysed by IMP dehydrogenase: DU484_14375.
* Xanthosine 5'-phosphate <=> Xanthosine. Xanthosine 5'-phosphate + H2O <=> Xanthosine + Orthophosphate (R02719, EC 3.1.3.5). Catalysed by 5'/3'-nucleotidase: surE (DU484_09280).
* L-Asparagine <=> L-Aspartate. L-Asparagine + H2O <=> L-Aspartate + Ammonia (R00485, EC 3.5.1.1). Catalysed by L-asparaginase: DU484_02560; L-asparaginase / beta-aspartyl-peptidase: DU484_18020.
* N-Acetylornithine <=> L-Ornithine. N-Acetylornithine + H2O <=> Acetate + L-Ornithine (R00669, EC 3.5.1.16). Catalysed by acetylornithine deacetylase: DU484_17835.
* Ethanol <=> Acetaldehyde. Ethanol + NAD+ <=> Acetaldehyde + NADH + H+ (R00754, EC 1.1.1.1). Catalysed by alcohol dehydrogenase, propanol-preferring: DU484_16285.
* 5-Phosphoribosylamine <=> 5-Phospho-alpha-D-ribose 1-diphosphate. 5-Phosphoribosylamine + Diphosphate + L-Glutamate <=> L-Glutamine + 5-Phospho-alpha-D-ribose 1-diphosphate + H2O (R01072, EC 2.4.2.14). Catalysed by amidophosphoribosyltransferase: purF (DU484_14170).
* L-Leucine <=> 4-Methyl-2-oxopentanoate. L-Leucine + 2-Oxoglutarate <=> 4-Methyl-2-oxopentanoate + L-Glutamate (R01090, EC 2.6.1.42). Catalysed by branched-chain amino acid aminotransferase: DU484_04915, DU484_09430, DU484_16915.
* Butanoyl-CoA <=> Crotonoyl-CoA. Butanoyl-CoA + FAD <=> FADH2 + Crotonoyl-CoA (R01175, EC 1.3.8.7). Catalysed by acyl-CoA dehydrogenase: DU484_06710.
* beta-D-Glucose <=> beta-D-Glucose 6-phosphate. ATP + beta-D-Glucose <=> ADP + beta-D-Glucose 6-phosphate (R01600, EC 2.7.1.2). Catalysed by glucokinase: DU484_18055.
* alpha-D-Glucose <=> alpha-D-Glucose 6-phosphate. ATP + alpha-D-Glucose <=> ADP + alpha-D-Glucose 6-phosphate (R01786, EC 2.7.1.2). Catalysed by glucokinase: DU484_18055.
* (R,R)-Butane-2,3-diol <=> (R)-Acetoin. (R,R)-Butane-2,3-diol + NAD+ <=> (R)-Acetoin + NADH + H+ (R02946, EC 1.1.1.4). Catalysed by meso-butanediol dehydrogenase / (S,S)-butanediol dehydrogenase / diacetyl reductase: DU484_11200.
* (S)-3-Hydroxybutanoyl-CoA <=> Crotonoyl-CoA. (S)-3-Hydroxybutanoyl-CoA <=> Crotonoyl-CoA + H2O (R03026, EC 4.2.1.150). Catalysed by short-chain-enoyl-CoA hydratase: DU484_00885, DU484_13815.
* (S)-2-Methylbutanoyl-CoA <=> 2-Methylbut-2-enoyl-CoA. (S)-2-Methylbutanoyl-CoA + Acceptor <=> 2-Methylbut-2-enoyl-CoA + Reduced acceptor (R03172, EC 1.3.8.7). Catalysed by acyl-CoA dehydrogenase: DU484_06710.
* (S,S)-Butane-2,3-diol <=> (S)-Acetoin. (S,S)-Butane-2,3-diol + NAD+ <=> (S)-Acetoin + NADH + H+ (R03707, EC 1.1.1.76). Catalysed by meso-butanediol dehydrogenase / (S,S)-butanediol dehydrogenase / diacetyl reductase: DU484_11200; meso-butanediol dehydrogenase / (S,S)-butanediol dehydrogenase / diacetyl reductase: DU484_07850.
* 5-Phosphoribosylamine <=> 5'-Phosphoribosylglycinamide. ATP + 5-Phosphoribosylamine + Glycine <=> ADP + Orthophosphate + 5'-Phosphoribosylglycinamide (R04144, EC 6.3.4.13). Catalysed by phosphoribosylamine---glycine ligase: DU484_10135, purD (DU484_15465).
* 5'-Phosphoribosylglycinamide <=> 5'-Phosphoribosyl-N-formylglycinamide. 10-Formyltetrahydrofolate + 5'-Phosphoribosylglycinamide <=> Tetrahydrofolate + 5'-Phosphoribosyl-N-formylglycinamide (R04325, EC 2.1.2.2). Catalysed by phosphoribosylglycinamide/phosphoribosylaminoimidazolecarboxamide formyltransferase: DU484_11495.
* 5'-Phosphoribosyl-N-formylglycinamide <=> 2-(Formamido)-N1-(5'-phosphoribosyl)acetamidine. ATP + 5'-Phosphoribosyl-N-formylglycinamide + L-Glutamine + H2O <=> ADP + Orthophosphate + 2-(Formamido)-N1-(5'-phosphoribosyl)acetamidine + L-Glutamate (R04463, EC 6.3.5.3). Catalysed by phosphoribosylformylglycinamidine synthase subunit PurS: purS (DU484_04720); phosphoribosylformylglycinamidine synthase subunit PurQ / glutaminase: purQ; phosphoribosylformylglycinamidine synthase subunit PurL: purL (DU484_11725).
* 2-(Formamido)-N1-(5'-phosphoribosyl)acetamidine <=> Aminoimidazole ribotide. ATP + 2-(Formamido)-N1-(5'-phosphoribosyl)acetamidine <=> ADP + Orthophosphate + Aminoimidazole ribotide (R04208, EC 6.3.3.1). Catalysed by phosphoribosylformylglycinamidine cyclo-ligase: DU484_15190.
* Aminoimidazole ribotide <=> 5-Carboxyamino-1-(5-phospho-D-ribosyl)imidazole. ATP + Aminoimidazole ribotide + HCO3- <=> ADP + Orthophosphate + 5-Carboxyamino-1-(5-phospho-D-ribosyl)imidazole (R07404, EC 6.3.4.18). Catalysed by 5-(carboxyamino)imidazole ribonucleotide synthase: DU484_11480.
* 5-Carboxyamino-1-(5-phospho-D-ribosyl)imidazole <=> 1-(5-Phospho-D-ribosyl)-5-amino-4-imidazolecarboxylate (R07405, EC 5.4.99.18). Catalysed by 5-(carboxyamino)imidazole ribonucleotide mutase: purE (DU484_11475).
* 1-(5-Phospho-D-ribosyl)-5-amino-4-imidazolecarboxylate <=> 1-(5'-Phosphoribosyl)-5-amino-4-(N-succinocarboxamide)-imidazole. ATP + 1-(5-Phospho-D-ribosyl)-5-amino-4-imidazolecarboxylate + L-Aspartate <=> ADP + Orthophosphate + 1-(5'-Phosphoribosyl)-5-amino-4-(N-succinocarboxamide)-imidazole (R04591, EC 6.3.2.6). Catalysed by phosphoribosylaminoimidazole-succinocarboxamide synthase: DU484_04725.
* 1-(5'-Phosphoribosyl)-5-amino-4-(N-succinocarboxamide)-imidazole <=> 1-(5'-Phosphoribosyl)-5-amino-4-imidazolecarboxamide. 1-(5'-Phosphoribosyl)-5-amino-4-(N-succinocarboxamide)-imidazole <=> Fumarate + 1-(5'-Phosphoribosyl)-5-amino-4-imidazolecarboxamide (R04559, EC 4.3.2.2). Catalysed by adenylosuccinate lyase: DU484_11500.
* 1-(5'-Phosphoribosyl)-5-amino-4-imidazolecarboxamide <=> 1-(5'-Phosphoribosyl)-5-formamido-4-imidazolecarboxamide. 10-Formyltetrahydrofolate + 1-(5'-Phosphoribosyl)-5-amino-4-imidazolecarboxamide <=> Tetrahydrofolate + 1-(5'-Phosphoribosyl)-5-formamido-4-imidazolecarboxamide (R04560, EC 2.1.2.3). Catalysed by phosphoribosylglycinamide/phosphoribosylaminoimidazolecarboxamide formyltransferase: DU484_11495.
* Ethanol <=> Acetaldehyde. Ethanol + 2 Ferricytochrome c <=> 2 Ferrocytochrome c + Acetaldehyde + 2 H+ (R05198, EC 1.1.2.8). Catalysed by alcohol dehydrogenase (cytochrome c): DU484_17360.
* meso-2,3-Butanediol <=> (R)-Acetoin. meso-2,3-Butanediol + NAD+ <=> (R)-Acetoin + NADH + H+ (R10505, EC 1.1.1.-). Catalysed by meso-butanediol dehydrogenase / (S,S)-butanediol dehydrogenase / diacetyl reductase: DU484_11200; meso-butanediol dehydrogenase / (S,S)-butanediol dehydrogenase / diacetyl reductase: DU484_07850.
* Very-long-chain acyl-CoA <=> Very-long-chain alpha-carboxyacyl-CoA. ATP + Very-long-chain acyl-CoA + HCO3- <=> ADP + Orthophosphate + Very-long-chain alpha-carboxyacyl-CoA (R13256, EC 6.4.1.-). Catalysed by acetyl-CoA/propionyl-CoA/long-chain acyl-CoA carboxylase, biotin carboxylase, biotin carboxyl carrier protein: DU484_10865.
* Prephytoene diphosphate <=> all-trans-Phytoene + Diphosphate (R07270, EC 2.5.1.32). Catalysed by 15-cis-phytoene synthase: DU484_15085.
* Enzyme N6-(dihydrolipoyl)lysine + NAD+ <=> Enzyme N6-(lipoyl)lysine + NADH + H+ (R07618, EC 1.8.1.4). Catalysed by dihydrolipoyl dehydrogenase: lpdA.

Other genes on the map
* DU484_03075: acetylglutamate/acetylaminoadipate kinase [K05828; EC 2.7.2.17, 2.7.2.19]
* DU484_03080: N-acetyl-gamma-glutamyl-phosphate reductase [K05829; EC 1.2.1.103, 1.2.1.106]
* DU484_03070: aminotransferase class III-fold pyridoxal phosphate-dependent enzyme [K05830; EC 2.6.1.118, 2.6.1.124]
* DU484_15030: TIGR00300 family protein [K28013; EC 4.3.1.12]

Modules complete in this genome
* Valine/isoleucine biosynthesis, pyruvate => valine / 2-oxobutanoate => isoleucine (M00019)
* Cysteine biosynthesis, serine => cysteine (M00021)
* Tryptophan biosynthesis, chorismate => tryptophan (M00023)
* C10-C20 isoprenoid biosynthesis, bacteria (M00364)
* C10-C20 isoprenoid biosynthesis, archaea (M00365)
* Threonine biosynthesis, aspartate => homoserine => threonine (M00018)
* Leucine biosynthesis, 2-oxoisovalerate => 2-oxoisocaproate (M00432)
* C5 isoprenoid biosynthesis, mevalonate pathway, archaea (M00849)
* Bacterioruberin biosynthesis, archaea, lycopene => bacterioruberin (M01041)
